A KEGG organism pathway
Organism: Clostridium scatologenes (Prokaryotes > Bacteria > Clostridia > Clostridium) (part 7 of 7)
Derived from the reference map by orthology, which does not show that the pathway is active here.

Further reactions:
  Glutathione <=> (5-L-Glutamyl)-L-amino acid. Glutathione + L-Amino acid <=> Cys-Gly + (5-L-Glutamyl)-L-amino acid (R01262, EC 2.3.2.2). Catalysed by gamma-glutamyltranspeptidase / glutathione hydrolase: CSCA_0870.
  R-S-Glutathione <=> R-S-Cysteinylglycine. R-S-Glutathione + H2O <=> R-S-Cysteinylglycine + L-Glutamate (R03916, EC 2.3.2.2). Catalysed by gamma-glutamyltranspeptidase / glutathione hydrolase: CSCA_0870.
  R-S-Cysteinylglycine <=> S-Substituted L-cysteine. R-S-Cysteinylglycine + H2O <=> S-Substituted L-cysteine + Glycine (R04951, EC 3.4.11.1). Catalysed by leucyl aminopeptidase: CSCA_4953.
  Glutathione disulfide <=> Glutathione. Hydrogen peroxide + 2 Glutathione <=> Glutathione disulfide + 2 H2O (R00274, EC 1.11.1.9). Catalysed by glutathione peroxidase: CSCA_1739.
  Nitroalkane <=> Nitrite. Ethylnitronate + Oxygen + Reduced FMN <=> Acetaldehyde + Nitrite + FMN + H2O (R00025, EC 1.13.12.16). Catalysed by nitronate monooxygenase: CSCA_4165.
  Peptide <=> L-Proline. Peptide + H2O <=> L-Proline + Peptide (R00135, EC 3.4.11.5). Catalysed by proline iminopeptidase: CSCA_1884.
  4-Hydroxy-2-oxoglutarate <=> Glyoxylate. 4-Hydroxy-2-oxoglutarate <=> Pyruvate + Glyoxylate (R00470, EC 4.1.3.42). Catalysed by 2-dehydro-3-deoxyphosphogluconate aldolase / (4S)-4-hydroxy-2-oxoglutarate aldolase: CSCA_0008, CSCA_0491, CSCA_2066.
  L-Asparagine <=> L-Aspartate. L-Asparagine + H2O <=> L-Aspartate + Ammonia (R00485, EC 3.5.1.1). Catalysed by L-asparaginase: CSCA_1716.
  Nitrile <=> Ammonia. Nitrile + 2 H2O <=> Carboxylate + Ammonia (R00540, EC 3.5.5.1). Catalysed by nitrilase: CSCA_0761.
  L-Asparagine <=> L-Aspartate. ATP + L-Aspartate + L-Glutamine + H2O <=> AMP + Diphosphate + L-Asparagine + L-Glutamate (R00578, EC 6.3.5.4). Catalysed by asparagine synthase (glutamine-hydrolysing): CSCA_0042, CSCA_1535.
  ITP <=> IMP. ITP + H2O <=> IMP + Diphosphate (R00720, EC 3.6.1.66). Catalysed by XTP/dITP diphosphohydrolase: CSCA_4621.
  Ethanol <=> Acetaldehyde. Ethanol + NAD+ <=> Acetaldehyde + NADH + H+ (R00754, EC 1.1.1.1). Catalysed by acetaldehyde dehydrogenase / alcohol dehydrogenase: CSCA_0076, CSCA_1267.
  Dolichyl phosphate D-mannose <=> GDP-mannose + Dolichyl phosphate. GDP-mannose + Dolichyl phosphate <=> GDP + Dolichyl phosphate D-mannose (R01009, EC 2.4.1.83). Catalysed by dolichol-phosphate mannosyltransferase: CSCA_0303.
  D-Ribose <=> D-Ribose 5-phosphate. ATP + D-Ribose <=> ADP + D-Ribose 5-phosphate (R01051, EC 2.7.1.15). Catalysed by ribokinase: CSCA_4194.
  ADP-ribose <=> D-Ribose 5-phosphate. ADP-ribose + H2O <=> AMP + D-Ribose 5-phosphate (R01054, EC 3.6.1.13, 3.6.1.-). Catalysed by ADP-ribose diphosphatase: CSCA_2983, CSCA_5051.
  Butanal <=> Butanoyl-CoA. Butanal + CoA + NAD+ <=> Butanoyl-CoA + NADH + H+ (R01172, EC 1.2.1.10). Catalysed by acetaldehyde dehydrogenase (acetylating): CSCA_1619, CSCA_4495; acetaldehyde dehydrogenase / alcohol dehydrogenase: CSCA_0076, CSCA_1267.
  Butanoylphosphate <=> Butanoyl-CoA. Butanoyl-CoA + Orthophosphate <=> CoA + Butanoylphosphate (R01174, EC 2.3.1.19). Catalysed by phosphate butyryltransferase: CSCA_4347, CSCA_4772, CSCA_5028.
  O-Acetyl-L-homoserine <=> L-Homocysteine. O-Acetyl-L-homoserine + Hydrogen sulfide <=> L-Homocysteine + Acetate (R01287, EC 2.5.1.49). Catalysed by O-acetylhomoserine (thiol)-lyase: CSCA_0240, CSCA_1815, CSCA_3669.
  2-Oxosuccinamate <=> Oxaloacetate. 2-Oxosuccinamate + H2O <=> Oxaloacetate + Ammonia (R00348, EC 3.5.1.3). Catalysed by omega-amidase: CSCA_0815.
  D-Xylonate <=> 2-Dehydro-3-deoxy-D-xylonate. D-Xylonate <=> 2-Dehydro-3-deoxy-D-xylonate + H2O (R02429, EC 4.2.1.82). Catalysed by xylonate dehydratase: CSCA_4463.
  2-Dehydro-3-deoxy-D-xylonate <=> Pyruvate. 2-Dehydro-3-deoxy-D-xylonate <=> Pyruvate + Glycolaldehyde (R01782, EC 4.1.2.28). Catalysed by 2-dehydro-3-deoxy-D-pentonate aldolase: CSCA_4464.
  D-Xylose <=> D-Xylulose (R01432, EC 5.3.1.5). Catalysed by xylose isomerase: CSCA_2541.
  Cob(I)alamin <=> Cobamide coenzyme. ATP + Cob(I)alamin <=> Triphosphate + Cobamide coenzyme (R01492, EC 2.5.1.154, 2.5.1.17). Catalysed by ethanolamine utilization cobalamin adenosyltransferase: CSCA_1617; cob(I)alamin adenosyltransferase: CSCA_5078.
  Deoxycytidine <=> dCMP. dCMP + H2O <=> Deoxycytidine + Orthophosphate (R01664, EC 3.1.3.5). Catalysed by 5'/3'-nucleotidase: CSCA_3597; 2',3'-cyclic-nucleotide 2'-phosphodiesterase / 3'-nucleotidase / 5'-nucleotidase: CSCA_3573.
  Butanoylphosphate <=> Butanoic acid. ATP + Butanoic acid <=> ADP + Butanoylphosphate (R01688, EC 2.7.2.7). Catalysed by butyrate kinase: CSCA_2604, CSCA_4348, CSCA_5034.
  Butanoic acid <=> Butanoyl-CoA. Butanoyl-CoA + Acetate <=> Butanoic acid + Acetyl-CoA (R01179, EC 2.8.3.8). Catalysed by acetate CoA/acetoacetate CoA-transferase alpha subunit: CSCA_1085, CSCA_4508; acetate CoA/acetoacetate CoA-transferase beta subunit: CSCA_1086, CSCA_4509; acetate CoA-transferase: CSCA_0420.
  (R)-S-Lactoylglutathione <=> (R)-Lactate. (R)-S-Lactoylglutathione + H2O <=> Glutathione + (R)-Lactate (R01736, EC 3.1.2.6). Catalysed by hydroxyacylglutathione hydrolase: CSCA_0766, CSCA_4869.
  O-Acetyl-L-homoserine <=> L-Homoserine. Acetyl-CoA + L-Homoserine <=> CoA + O-Acetyl-L-homoserine (R01776, EC 2.3.1.31). Catalysed by homoserine O-succinyltransferase/O-acetyltransferase: CSCA_4996.
  O-Acetyl-L-homoserine <=> L-Homocysteine. O-Acetyl-L-homoserine + Thiosulfate + Thioredoxin + H+ <=> L-Homocysteine + Sulfite + Thioredoxin disulfide + Acetate (R02026). Catalysed by cystathionine gamma-synthase: CSCA_4374; O-acetylhomoserine (thiol)-lyase: CSCA_0240, CSCA_1815, CSCA_3669.
  N-Methylhistamine <=> Methylimidazole acetaldehyde. N-Methylhistamine + H2O + Oxygen <=> Methylimidazole acetaldehyde + Ammonia + Hydrogen peroxide (R04674, EC 1.4.3.4). Catalysed by monoamine oxidase: CSCA_0805.
  (S)-Lactaldehyde <=> Methylglyoxal. (S)-Lactaldehyde + NADP+ <=> Methylglyoxal + NADPH + H+ (R02260, EC 1.1.1.283). Catalysed by methylglyoxal/glyoxal reductase: CSCA_0059.
  Nicotinamide-beta-riboside <=> Nicotinamide. Nicotinamide-beta-riboside + Orthophosphate <=> Nicotinamide + alpha-D-Ribose 1-phosphate (R02294, EC 2.4.2.1). Catalysed by purine-nucleoside phosphorylase: CSCA_4568.
  Nicotinamide-beta-riboside <=> Nicotinamide D-ribonucleotide. Nicotinamide D-ribonucleotide + H2O <=> Nicotinamide-beta-riboside + Orthophosphate (R02323, EC 3.1.3.5). Catalysed by 5'/3'-nucleotidase: CSCA_3597; 2',3'-cyclic-nucleotide 2'-phosphodiesterase / 3'-nucleotidase / 5'-nucleotidase: CSCA_3573.
  Nicotinamide D-ribonucleotide <=> NAD+. NAD+ + H2O <=> AMP + Nicotinamide D-ribonucleotide (R00103, EC 3.6.1.22). Catalysed by NAD+ diphosphatase: CSCA_0834, CSCA_4067.
  Nicotinamide D-ribonucleotide <=> NAD+. ATP + Nicotinamide D-ribonucleotide <=> Diphosphate + NAD+ (R00137, EC 2.7.7.18). Catalysed by nicotinate-nucleotide adenylyltransferase: CSCA_4980.
  Nicotinamide D-ribonucleotide <=> Nicotinate D-ribonucleotide. Nicotinamide D-ribonucleotide + H2O <=> Nicotinate D-ribonucleotide + Ammonia (R02322, EC 3.5.1.42). Catalysed by nicotinamide-nucleotide amidase: CSCA_3852.
  Propane-1,2-diol <=> Propanal. Propane-1,2-diol <=> Propanal + H2O (R02376, EC 4.2.1.28). Catalysed by propanediol dehydratase large subunit: CSCA_5269; propanediol dehydratase medium subunit: CSCA_5270; propanediol dehydratase small subunit: CSCA_5271.
  L-Rhamnose <=> L-Rhamnulose (R02437, EC 5.3.1.14). Catalysed by L-rhamnose isomerase: CSCA_4452.
  L-Rhamnulose <=> L-Rhamnulose 1-phosphate. ATP + L-Rhamnulose <=> ADP + L-Rhamnulose 1-phosphate (R03014, EC 2.7.1.5). Catalysed by rhamnulokinase: CSCA_4451.
  L-Rhamnulose 1-phosphate <=> Glycerone phosphate. L-Rhamnulose 1-phosphate <=> Glycerone phosphate + (S)-Lactaldehyde (R02263, EC 4.1.2.19). Catalysed by rhamnulose-1-phosphate aldolase: CSCA_4453.
  Deoxycytidine <=> Deoxyuridine. Deoxycytidine + H2O <=> Deoxyuridine + Ammonia (R02485, EC 3.5.4.5). Catalysed by cytidine deaminase: CSCA_3784.
  Deoxyuridine <=> dUMP. ATP + Deoxyuridine <=> ADP + dUMP (R02099, EC 2.7.1.21). Catalysed by thymidine kinase: CSCA_3934.
  Deoxyuridine <=> dUMP. dUMP + H2O <=> Deoxyuridine + Orthophosphate (R02102, EC 3.1.3.5). Catalysed by 5'/3'-nucleotidase: CSCA_3597; 2',3'-cyclic-nucleotide 2'-phosphodiesterase / 3'-nucleotidase / 5'-nucleotidase: CSCA_3573.
  Deoxyuridine <=> Uracil. Deoxyuridine + Orthophosphate <=> Uracil + 2-Deoxy-D-ribose 1-phosphate (R02484, EC 2.4.2.2, 2.4.2.3, 2.4.2.1). Catalysed by pyrimidine-nucleoside phosphorylase: CSCA_3781; uridine phosphorylase: CSCA_1558, CSCA_2079; purine-nucleoside phosphorylase: CSCA_4568.
  (R)-S-Lactoylglutathione <=> Methylglyoxal. (R)-S-Lactoylglutathione <=> Glutathione + Methylglyoxal (R02530, EC 4.4.1.5). Catalysed by lactoylglutathione lyase: CSCA_0067, CSCA_0161, CSCA_0701, CSCA_2171.
  beta-D-Fructose 6-phosphate <=> alpha-D-Glucose 6-phosphate. alpha-D-Glucose 6-phosphate <=> beta-D-Fructose 6-phosphate (R02740, EC 5.3.1.9). Catalysed by glucose-6-phosphate isomerase: CSCA_4606.
  2-Deoxy-D-ribose 1-phosphate <=> 2-Deoxy-D-ribose 5-phosphate (R02749, EC 5.4.2.7). Catalysed by phosphopentomutase: CSCA_3782.
  2-Deoxy-D-ribose 5-phosphate <=> D-Glyceraldehyde 3-phosphate. 2-Deoxy-D-ribose 5-phosphate <=> D-Glyceraldehyde 3-phosphate + Acetaldehyde (R01066, EC 4.1.2.4). Catalysed by deoxyribose-phosphate aldolase: CSCA_3783.
  2-Deoxy-D-ribose 5-phosphate <=> Deoxyribose. 2-Deoxy-D-ribose 5-phosphate + ADP <=> Deoxyribose + ATP (R02750, EC 2.7.1.15). Catalysed by ribokinase: CSCA_4194.
  3-Oxoacyl-[acyl-carrier protein] <=> (3R)-3-Hydroxyacyl-[acyl-carrier protein]. (3R)-3-Hydroxyacyl-[acyl-carrier protein] + NADP+ <=> 3-Oxoacyl-[acyl-carrier protein] + NADPH + H+ (R02767, EC 1.1.1.100). Catalysed by 3-oxoacyl-[acyl-carrier protein] reductase: CSCA_0405, CSCA_0648, CSCA_4171, CSCA_4765, CSCA_5116.
  (3R)-3-Hydroxyacyl-[acyl-carrier protein] <=> trans-2,3-Dehydroacyl-[acyl-carrier protein]. (3R)-3-Hydroxyacyl-[acyl-carrier protein] <=> trans-2,3-Dehydroacyl-[acyl-carrier protein] + H2O (R10208, EC 4.2.1.59). Catalysed by 3-hydroxyacyl-[acyl-carrier-protein] dehydratase: CSCA_4174.
  UDP-N-acetylmuramoyl-L-alanine <=> UDP-N-acetylmuramoyl-L-alanyl-D-glutamate. ATP + UDP-N-acetylmuramoyl-L-alanine + D-Glutamate <=> ADP + Orthophosphate + UDP-N-acetylmuramoyl-L-alanyl-D-glutamate (R02783, EC 6.3.2.9). Catalysed by UDP-N-acetylmuramoylalanine--D-glutamate ligase: CSCA_4250.
  UDP-N-acetylmuramoyl-L-alanyl-gamma-D-glutamyl-L-lysine <=> UDPMurNAc(oyl-L-Ala-D-gamma-Glu-L-Lys-D-Ala-D-Ala). ATP + UDP-N-acetylmuramoyl-L-alanyl-gamma-D-glutamyl-L-lysine + D-Alanyl-D-alanine <=> ADP + Orthophosphate + UDPMurNAc(oyl-L-Ala-D-gamma-Glu-L-Lys-D-Ala-D-Ala) (R04573, EC 6.3.2.10). Catalysed by UDP-N-acetylmuramoyl-tripeptide--D-alanyl-D-alanine ligase: CSCA_3117.
  UDPMurNAc(oyl-L-Ala-D-gamma-Glu-L-Lys-D-Ala-D-Ala) <=> MurAc(oyl-L-Ala-D-gamma-Glu-L-Lys-D-Ala-D-Ala)-diphospho-undecaprenol. UDPMurNAc(oyl-L-Ala-D-gamma-Glu-L-Lys-D-Ala-D-Ala) + di-trans,poly-cis-Undecaprenyl phosphate <=> UMP + MurAc(oyl-L-Ala-D-gamma-Glu-L-Lys-D-Ala-D-Ala)-diphospho-undecaprenol (R05629, EC 2.7.8.13). Catalysed by phospho-N-acetylmuramoyl-pentapeptide-transferase: CSCA_3116.
  MurAc(oyl-L-Ala-D-gamma-Glu-L-Lys-D-Ala-D-Ala)-diphospho-undecaprenol <=> Undecaprenyl-diphospho-N-acetylmuramoyl-(N-acetylglucosamine)-L-alanyl-gamma-D-glutamyl-L-lysyl-D-alanyl-D-alanine. MurAc(oyl-L-Ala-D-gamma-Glu-L-Lys-D-Ala-D-Ala)-diphospho-undecaprenol + UDP-N-acetyl-alpha-D-glucosamine <=> Undecaprenyl-diphospho-N-acetylmuramoyl-(N-acetylglucosamine)-L-alanyl-gamma-D-glutamyl-L-lysyl-D-alanyl-D-alanine + UDP (R05662, EC 2.4.1.227). Catalysed by UDP-N-acetylglucosamine--N-acetylmuramyl-(pentapeptide) pyrophosphoryl-undecaprenol N-acetylglucosamine transferase: CSCA_3216.
  Undecaprenyl-diphospho-N-acetylmuramoyl-(N-acetylglucosamine)-L-alanyl-gamma-D-glutamyl-L-lysyl-D-alanyl-D-alanine <=> Undecaprenyl-diphospho-N-acetylmuramoyl-(N-acetylglucosamine)-L-alanyl-D-isoglutaminyl-L-lysyl-D-alanyl-D-alanine. ATP + Undecaprenyl-diphospho-N-acetylmuramoyl-(N-acetylglucosamine)-L-alanyl-gamma-D-glutamyl-L-lysyl-D-alanyl-D-alanine + Ammonia <=> ADP + Orthophosphate + Undecaprenyl-diphospho-N-acetylmuramoyl-(N-acetylglucosamine)-L-alanyl-D-isoglutaminyl-L-lysyl-D-alanyl-D-alanine (R05030, EC 6.3.5.13). Catalysed by lipid II isoglutaminyl synthase (glutamine-hydrolysing): CSCA_3684; lipid II isoglutaminyl synthase (glutamine-hydrolysing): CSCA_3685.
  XTP <=> Xanthosine 5'-phosphate. XTP + H2O <=> Xanthosine 5'-phosphate + Diphosphate (R02720, EC 3.6.1.66). Catalysed by XTP/dITP diphosphohydrolase: CSCA_4621.
  5-Hydroxyindoleacetaldehyde <=> Serotonin. Serotonin + H2O + Oxygen <=> 5-Hydroxyindoleacetaldehyde + Ammonia + Hydrogen peroxide (R02908, EC 1.4.3.4). Catalysed by monoamine oxidase: CSCA_0805.
  Pantetheine <=> Pantetheine 4'-phosphate. ATP + Pantetheine <=> ADP + Pantetheine 4'-phosphate (R02971, EC 2.7.1.33). Catalysed by type III pantothenate kinase: CSCA_4244.
  Vinylacetyl-CoA <=> Crotonoyl-CoA (R03031, EC 5.3.3.3). Catalysed by 4-hydroxybutyryl-CoA dehydratase / vinylacetyl-CoA-Delta-isomerase: CSCA_3616, CSCA_3622.
  3-Mercaptolactate <=> Mercaptopyruvate. 3-Mercaptolactate + NAD+ <=> Mercaptopyruvate + NADH + H+ (R03104, EC 1.1.1.27). Catalysed by L-lactate dehydrogenase: CSCA_1055, CSCA_2965.
  UDP-N-acetylmuramoyl-L-alanine <=> UDP-N-acetylmuramate. ATP + UDP-N-acetylmuramate + L-Alanine <=> ADP + Orthophosphate + UDP-N-acetylmuramoyl-L-alanine (R03193, EC 6.3.2.8). Catalysed by UDP-N-acetylmuramate--alanine ligase: CSCA_4219.
  O-Acetyl-L-homoserine <=> L-Cystathionine. O-Acetyl-L-homoserine + L-Cysteine <=> L-Cystathionine + Acetate (R03217, EC 2.5.1.48). Catalysed by cystathionine gamma-synthase: CSCA_4374.
  Pseudouridine <=> Pseudouridine 5'-phosphate. ATP + Pseudouridine <=> ADP + Pseudouridine 5'-phosphate (R03315, EC 2.7.1.83). Catalysed by pseudouridine kinase: CSCA_5162.
  2-Carboxy-2,5-dihydro-5-oxofuran-2-acetate <=> 2-Oxo-2,3-dihydrofuran-5-acetate. 2-Carboxy-2,5-dihydro-5-oxofuran-2-acetate <=> 2-Oxo-2,3-dihydrofuran-5-acetate + CO2 (R03470, EC 4.1.1.44). Catalysed by 4-carboxymuconolactone decarboxylase: CSCA_1574.
  2',3'-Cyclic AMP <=> 3'-AMP. 2',3'-Cyclic AMP + H2O <=> 3'-AMP (R03537, EC 3.1.4.16). Catalysed by 2',3'-cyclic-nucleotide 2'-phosphodiesterase / 3'-nucleotidase / 5'-nucleotidase: CSCA_3573.
  3'-AMP <=> Adenosine. 3'-AMP + H2O <=> Adenosine + Orthophosphate (R01562, EC 3.1.3.6). Catalysed by 5'/3'-nucleotidase: CSCA_3597; 2',3'-cyclic-nucleotide 2'-phosphodiesterase / 3'-nucleotidase / 5'-nucleotidase: CSCA_3573.
  2',3'-Cyclic UMP <=> 3'-UMP. 2',3'-Cyclic UMP + H2O <=> 3'-UMP (R03538, EC 3.1.4.16). Catalysed by 2',3'-cyclic-nucleotide 2'-phosphodiesterase / 3'-nucleotidase / 5'-nucleotidase: CSCA_3573.
  3'-UMP <=> Uridine. 3'-UMP + H2O <=> Uridine + Orthophosphate (R01877, EC 3.1.3.6). Catalysed by 5'/3'-nucleotidase: CSCA_3597; 2',3'-cyclic-nucleotide 2'-phosphodiesterase / 3'-nucleotidase / 5'-nucleotidase: CSCA_3573.
  Butanal <=> 1-Butanol. Butanal + NADH + H+ <=> 1-Butanol + NAD+ (R03544, EC 1.1.1.-). Catalysed by butanol dehydrogenase: CSCA_2937.
  Butanal <=> 1-Butanol. Butanal + NADPH + H+ <=> 1-Butanol + NADP+ (R03545, EC 1.1.1.-). Catalysed by butanol dehydrogenase: CSCA_2937.
  Cyanate <=> Carbamate. Cyanate + H+ + HCO3- <=> CO2 + Carbamate (R03546, EC 4.2.1.104). Catalysed by cyanate lyase: CSCA_2108.
  Carbamate <=> Carbamoyl phosphate. ATP + Carbamate <=> ADP + Carbamoyl phosphate (R01395, EC 2.7.2.2, 6.3.5.5). Catalysed by carbamate kinase: CSCA_0237, CSCA_2985, CSCA_5017; carbamoyl-phosphate synthase large subunit: CSCA_0863, CSCA_4639; carbamoyl-phosphate synthase small subunit: CSCA_0862, CSCA_4638.
  D-Allose 6-phosphate <=> D-Allulose 6-phosphate (R09030, EC 5.3.1.6). Catalysed by ribose 5-phosphate isomerase B: CSCA_3925.
  Hydrogen selenide <=> Selenophosphoric acid. ATP + Hydrogen selenide + H2O <=> AMP + Selenophosphoric acid + Orthophosphate (R03595, EC 2.7.9.3). Catalysed by selenide, water dikinase: CSCA_4986.
  Selenophosphoric acid <=> L-Selenocysteinyl-tRNA(Sec). L-Seryl-tRNA(Sec) + Selenophosphoric acid <=> L-Selenocysteinyl-tRNA(Sec) + Orthophosphate (R08219, EC 2.9.1.1). Catalysed by L-seryl-tRNA(Ser) seleniumtransferase: CSCA_4987.
  Glutaminyl-tRNA <=> L-Glutamine. ATP + L-Glutamine + tRNA(Gln) <=> AMP + Diphosphate + Glutaminyl-tRNA (R03652, EC 6.1.1.18). Catalysed by glutaminyl-tRNA synthetase: CSCA_2568.
  Aminoacetone <=> Methylglyoxal. Aminoacetone + H2O + Oxygen <=> Methylglyoxal + Ammonia + Hydrogen peroxide (R02529, EC 1.4.3.4). Catalysed by monoamine oxidase: CSCA_0805.
  Glutaminyl-tRNA <=> L-Glutamyl-tRNA(Gln). Glutaminyl-tRNA + L-Glutamate + Orthophosphate + ADP <=> L-Glutamyl-tRNA(Gln) + L-Glutamine + ATP + H2O (R03905, EC 6.3.5.7). Catalysed by aspartyl-tRNA(Asn)/glutamyl-tRNA(Gln) amidotransferase subunit A: CSCA_0308; aspartyl-tRNA(Asn)/glutamyl-tRNA(Gln) amidotransferase subunit B: CSCA_0309; aspartyl-tRNA(Asn)/glutamyl-tRNA(Gln) amidotransferase subunit C: CSCA_0307.
  2',3'-Cyclic CMP <=> 3'-CMP. 2',3'-Cyclic CMP + H2O <=> 3'-CMP (R03929, EC 3.1.4.16). Catalysed by 2',3'-cyclic-nucleotide 2'-phosphodiesterase / 3'-nucleotidase / 5'-nucleotidase: CSCA_3573.
  3'-CMP <=> Cytidine. 3'-CMP + H2O <=> Cytidine + Orthophosphate (R02370, EC 3.1.3.6). Catalysed by 5'/3'-nucleotidase: CSCA_3597; 2',3'-cyclic-nucleotide 2'-phosphodiesterase / 3'-nucleotidase / 5'-nucleotidase: CSCA_3573.
  2-Methylbut-2-enoyl-CoA <=> (S)-2-Methylbutanoyl-CoA. (S)-2-Methylbutanoyl-CoA + Acceptor <=> 2-Methylbut-2-enoyl-CoA + Reduced acceptor (R03172, EC 1.3.8.1). Catalysed by butyryl-CoA dehydrogenase: CSCA_2633, CSCA_3689.
  4-Hydroxyphenylethanol <=> 4-Hydroxyphenylacetaldehyde. 4-Hydroxyphenylethanol + NAD+ <=> 4-Hydroxyphenylacetaldehyde + NADH + H+ (R04304, EC 1.1.1.90). Catalysed by aryl-alcohol dehydrogenase: CSCA_4448.
  O-1-Alk-1-enyl-2-acyl-sn-glycero-3-phosphoethanolamine <=> 1-Alkenyl-2-acylglycerol. O-1-Alk-1-enyl-2-acyl-sn-glycero-3-phosphoethanolamine + H2O <=> 1-Alkenyl-2-acylglycerol + Ethanolamine phosphate (R07381, EC 3.1.4.3). Catalysed by phospholipase C: CSCA_1331.
  Phenylpropanoate <=> trans-Cinnamate. Phenylpropanoate + NAD+ <=> trans-Cinnamate + NADH + H+ (R02252, EC 1.3.1.31). Catalysed by 2-enoate reductase: CSCA_0756, CSCA_4467.
  5-Hydroxykynurenamine <=> 4,6-Dihydroxyquinoline. 5-Hydroxykynurenamine + H2O + Oxygen <=> 4,6-Dihydroxyquinoline + Ammonia + Hydrogen peroxide + H2O (R04908, EC 1.4.3.4). Catalysed by monoamine oxidase: CSCA_0805.
  L-Selenocysteine <=> L-Selenocystathionine. O-Phosphorylhomoserine + L-Selenocysteine <=> L-Selenocystathionine + Orthophosphate (R04944, EC 2.5.1.48). Catalysed by cystathionine gamma-synthase: CSCA_4374.
  L-Selenocystathionine <=> Selenohomocysteine. L-Selenocystathionine + H2O <=> Selenohomocysteine + Ammonia + Pyruvate (R04941, EC 4.4.1.13). Catalysed by cysteine-S-conjugate beta-lyase: CSCA_0260, CSCA_1817; cysteine-S-conjugate beta-lyase: CSCA_2383, CSCA_2911.
  Selenohomocysteine <=> L-Selenomethionine. Selenohomocysteine + 5-Methyltetrahydropteroyltri-L-glutamate <=> L-Selenomethionine + Tetrahydropteroyltri-L-glutamate (R09365, EC 2.1.1.13). Catalysed by 5-methyltetrahydrofolate--homocysteine methyltransferase: CSCA_3667.
  L-Selenomethionine <=> Methaneselenol. L-Selenomethionine + H2O <=> Methaneselenol + Ammonia + 2-Oxobutanoate (R04770, EC 4.4.1.11). Catalysed by methionine-gamma-lyase: CSCA_0169, CSCA_2942.
  L-Selenomethionine <=> Selenomethionyl-tRNA(Met). ATP + L-Selenomethionine + tRNA(Met) <=> AMP + Diphosphate + Selenomethionyl-tRNA(Met) (R04773, EC 6.1.1.10). Catalysed by methionyl-tRNA synthetase: CSCA_4010.
  L-Selenocysteine <=> L-Selenocystathionine. O-Succinyl-L-homoserine + L-Selenocysteine <=> L-Selenocystathionine + Succinate (R04946, EC 2.5.1.48). Catalysed by cystathionine gamma-synthase: CSCA_4374.
  2',3'-Cyclic GMP <=> Guanosine 3'-phosphate. 2',3'-Cyclic GMP + H2O <=> Guanosine 3'-phosphate (R05135, EC 3.1.4.16). Catalysed by 2',3'-cyclic-nucleotide 2'-phosphodiesterase / 3'-nucleotidase / 5'-nucleotidase: CSCA_3573.
  Guanosine 3'-phosphate <=> Guanosine. Guanosine 3'-phosphate + H2O <=> Guanosine + Orthophosphate (R02148, EC 3.1.3.6). Catalysed by 5'/3'-nucleotidase: CSCA_3597; 2',3'-cyclic-nucleotide 2'-phosphodiesterase / 3'-nucleotidase / 5'-nucleotidase: CSCA_3573.
  trans-3-Chloroallyl aldehyde <=> trans-3-Chloro-2-propene-1-ol. trans-3-Chloro-2-propene-1-ol + NAD+ <=> trans-3-Chloroallyl aldehyde + NADH + H+ (R05233, EC 1.1.1.1). Catalysed by acetaldehyde dehydrogenase / alcohol dehydrogenase: CSCA_0076, CSCA_1267.
  cis-3-Chloroallyl aldehyde <=> cis-3-Chloro-2-propene-1-ol. cis-3-Chloro-2-propene-1-ol + NAD+ <=> cis-3-Chloroallyl aldehyde + NADH + H+ (R05234, EC 1.1.1.1). Catalysed by acetaldehyde dehydrogenase / alcohol dehydrogenase: CSCA_0076, CSCA_1267.
  Chloroacetic acid <=> Glycolate. Chloroacetic acid + H2O <=> Glycolate + Hydrochloric acid (R05287, EC 3.8.1.2). Catalysed by 2-haloacid dehalogenase: CSCA_2125.
  Cobalt-precorrin 3 <=> Cobalt-precorrin 4. Cobalt-precorrin 3 + S-Adenosyl-L-methionine <=> Cobalt-precorrin 4 + S-Adenosyl-L-homocysteine (R05809, EC 2.1.1.131). Catalysed by precorrin-3B C17-methyltransferase / cobalt-factor III methyltransferase: CSCA_5074.
  L-Allothreonine <=> Glycine. L-Allothreonine <=> Glycine + Acetaldehyde (R06171, EC 4.1.2.48). Catalysed by threonine aldolase: CSCA_1984, CSCA_2617.
  (R)-Lipoate <=> Lipoyl-AMP. ATP + (R)-Lipoate <=> Diphosphate + Lipoyl-AMP (R07770, EC 6.3.1.20). Catalysed by lipoate---protein ligase: CSCA_2287, CSCA_3568.
  Linamarin <=> Acetone cyanohydrin. Linamarin + H2O <=> Acetone cyanohydrin + beta-D-Glucose (R10040, EC 3.2.1.21). Catalysed by beta-glucosidase: CSCA_2538.
  Propan-2-ol <=> Acetone. Acetone + NADPH + H+ <=> Propan-2-ol + NADP+ (R01550, EC 1.1.1.80). Catalysed by isopropanol dehydrogenase (NADP+): CSCA_1104.
  (S)-2-Aminobutanoate <=> 2-Oxobutanoate. (S)-2-Aminobutanoate + 2-Oxoglutarate <=> 2-Oxobutanoate + L-Glutamate (R10991, EC 2.6.1.42). Catalysed by branched-chain amino acid aminotransferase: CSCA_3212, CSCA_3877.
  (R)-Lipoate <=> Enzyme N6-(lipoyl)lysine. ATP + (R)-Lipoate + [Lipoyl-carrier protein]-L-lysine <=> Protein N6-(lipoyl)lysine + AMP + Diphosphate (R11143, EC 6.3.1.20). Catalysed by lipoate---protein ligase: CSCA_2287, CSCA_3568.
  Acyl-[acyl-carrier protein] <=> Acyl phosphate. Acyl-[acyl-carrier protein] + Orthophosphate <=> Acyl phosphate + Acyl-carrier protein (R12240, EC 2.3.1.274). Catalysed by phosphate acyltransferase: CSCA_2816.
  (R)-Lipoate <=> Lipoylprotein. ATP + (R)-Lipoate + Glycine cleavage system H <=> Lipoylprotein + AMP + Diphosphate (R12433, EC 6.3.1.20). Catalysed by lipoate---protein ligase: CSCA_2287, CSCA_3568.
  Dihydrolipoate <=> Dihydrolipoyl-AMP. ATP + Dihydrolipoate <=> Dihydrolipoyl-AMP + Diphosphate (R12434). Catalysed by lipoate---protein ligase: CSCA_2287, CSCA_3568.
  Daidzin <=> Daidzein. Daidzin + H2O <=> Daidzein + beta-D-Glucose (R13051, EC 3.2.1.21). Catalysed by beta-glucosidase: CSCA_2538.
  Kaempferol <=> Dihydrokaempferol (R13068). Catalysed by flavone/flavonol reductase: CSCA_1099, CSCA_3810, CSCA_5025.
  Acyl-[acyl-carrier protein] + Malonyl-[acyl-carrier protein] <=> 3-Oxoacyl-[acyl-carrier protein] + CO2 + Acyl-carrier protein (R02768, EC 2.3.1.179). Catalysed by 3-oxoacyl-[acyl-carrier-protein] synthase II: CSCA_4172.

Other genes on the map:
  CSCA_4800: heparosan-N-sulfate-glucuronate 5-epimerase [K01793; EC 5.1.3.17]
  CSCA_3918: ATP synthase F0, A subunit [K02108]
  CSCA_3916: F1Fo ATPase subunit B [K02109]
  CSCA_3917: ATP synthase F0, C subunit [K02110]
  CSCA_3914: ATP synthase F1, alpha subunit [K02111; EC 7.1.2.2, 7.2.2.1]
  CSCA_3912: ATP synthase F1, beta subunit [K02112; EC 7.1.2.2, 7.2.2.1]
  CSCA_3915: ATP synthase F1, delta subunit [K02113]
  CSCA_3911: ATP synthase F1, epsilon subunit [K02114]
  CSCA_3913: ATP synthase F1, gamma subunit [K02115]
  CSCA_4727: FAD-dependent pyridine nucleotide-disulfide oxidoreductase [K03885; EC 1.6.5.9]
  CSCA_4407: Peptidoglycan glycosyltransferase [K05364]
  CSCA_4808: penicillin-binding protein, 1A family [K05366; EC 2.4.99.28, 3.4.16.4]
  CSCA_4963: penicillin-binding protein transpeptidase [K05515; EC 3.4.16.4]
  CSCA_4964: penicillin-binding protein transpeptidase [K05515; EC 3.4.16.4]
  CSCA_2452: Serine-type D-Ala-D-Ala carboxypeptidase [K07258; EC 3.4.16.4]
  CSCA_2974: serine-type D-Ala-D-Ala carboxypeptidase [K07258; EC 3.4.16.4]
  CSCA_2979: Serine-type D-Ala-D-Ala carboxypeptidase [K07258; EC 3.4.16.4]
  CSCA_4984: Serine-type D-Ala-D-Ala carboxypeptidase [K07258; EC 3.4.16.4]
  CSCA_0322: peptidase M15B and M15C DD-carboxypeptidase VanY/endolysin [K07260; EC 3.4.17.14]
  CSCA_2272: D-alanyl-D-alanine carboxypeptidase family protein [K07260; EC 3.4.17.14]
  CSCA_2652: putative stage V sporulation protein D [K08384]
  CSCA_3119: stage V sporulation protein D [K08384]
  CSCA_4875: ornithine cyclodeaminase [K28013; EC 4.3.1.12]

The pathway described above: Metabolic pathways - Clostridium scatologenes
KEGG pathway csq01100

Modules complete in this genome:
  Lysine biosynthesis, DAP aminotransferase pathway, aspartate => lysine (M00527)
  Valine/isoleucine biosynthesis, pyruvate => valine / 2-oxobutanoate => isoleucine (M00019)
  Cysteine biosynthesis, serine => cysteine (M00021)
  Tryptophan biosynthesis, chorismate => tryptophan (M00023)
  Histidine biosynthesis, PRPP => histidine (M00026)
  De novo pyrimidine biosynthesis, glutamine (+ PRPP) => UMP (M00051)
  beta-Oxidation, acyl-CoA synthesis (M00086)
  Glucuronate degradation, glucuronate => pyruvate + glyceraldehyde-3P (M00061)
  C1-unit interconversion, prokaryotes (M00140)
  Histidine degradation, histidine => N-formiminoglutamate => glutamate (M00045)
  Citrate cycle, first carbon oxidation, oxaloacetate => 2-oxoglutarate (M00010)
  Glycolysis, core module involving three-carbon compounds (M00002)
  Gluconeogenesis, oxaloacetate => fructose-6P (M00003)
  PRPP biosynthesis, ribose-5P => PRPP (M00005)
  Glycolysis (Embden-Meyerhof pathway), glucose => pyruvate (M00001)
  NAD biosynthesis, aspartate => quinolinate => NAD (M00115)
  Reductive acetyl-CoA pathway (Wood-Ljungdahl pathway) (M00377)
  Pentose phosphate pathway, non-oxidative phase, fructose-6P => ribose-5P (M00007)
  Proline biosynthesis, glutamate => proline (M00015)
  Lysine biosynthesis, succinyl-DAP pathway, aspartate => lysine (M00016)
  Methionine biosynthesis, aspartate => homoserine => methionine (M00017)
  Threonine biosynthesis, aspartate => homoserine => threonine (M00018)
  Coenzyme A biosynthesis, pantothenate => CoA (M00120)
  Cobalamin biosynthesis, cobyrinate a,c-diamide => cobalamin (M00122)
  UDP-Glc biosynthesis, Glc => UDP-Glc (M00549)
  Glycine cleavage system (M00621)
  Isoleucine biosynthesis, threonine => 2-oxobutanoate => isoleucine (M00570)
  Galacturonate degradation, bacteria, galacturonate => pyruvate + glyceraldehyde-3P (M00631)
  F-type ATPase, prokaryotes and chloroplasts (M00157)
  Phosphate acetyltransferase-acetate kinase pathway, acetyl-CoA => acetate (M00579)
  Leucine biosynthesis, 2-oxoisovalerate => 2-oxoisocaproate (M00432)
  Fatty acid biosynthesis, initiation (M00082)
  Fatty acid biosynthesis, elongation (M00083)
  Pyruvate oxidation, pyruvate => acetyl-CoA (M00307)
  Phosphatidylethanolamine (PE) biosynthesis, PA => PS => PE (M00093)
  Nitrogen fixation, nitrogen => ammonia (M00175)
  Arginine biosynthesis, ornithine => arginine (M00844)
  Heme biosynthesis, archaea, siroheme => heme (M00847)
  Glycogen biosynthesis, glucose-1P => glycogen/starch (M00854)
  Lipoic acid biosynthesis, plants and bacteria, octanoyl-ACP => dihydrolipoyl-E2/H (M00881)
  Flavone degradation, luteolin/apigenin => DHCA/phloretate (M00967)
  UDP-GlcNAc biosynthesis, prokaryotes, Fru-6P => UDP-GlcNAc (M00909)
  Thiamine salvage pathway, HMP/HET => TMP (M00899)
  Cobalamin biosynthesis, anaerobic, uroporphyrinogen III => sirohydrochlorin => cobyrinate a,c-diamide (M00924)
  UDP-MurNAc biosynthesis, Fru-6P => UDP-MurNAc (M00995)
  GDP-L-Fuc biosynthesis, GDP-Man => GDP-L-Fuc (M01016)
  UDP-ManNAc3NAcA biosynthesis, UDP-GlcNAc => UDP-ManNAc3NAcA (M01035)
  UDP-Galf biosynthesis, UDP-Glc => UDP-Galf (M01004)
  GDP-Man biosynthesis, Fru-6P => GDP-Man (M01000)

Related pathways:
  Glycolysis / Gluconeogenesis; Citrate cycle (TCA cycle); Pentose phosphate pathway; Pentose and glucuronate interconversions; Fructose and mannose metabolism; Galactose metabolism; Ascorbate and aldarate metabolism; Fatty acid biosynthesis; Fatty acid degradation; Mycolic acid biosynthesis; Ubiquinone and other terpenoid-quinone biosynthesis; Oxidative phosphorylation; Arginine biosynthesis; Purine metabolism; Pyrimidine metabolism; Alanine, aspartate and glutamate metabolism; Glycine, serine and threonine metabolism; Monobactam biosynthesis; Cysteine and methionine metabolism; Valine, leucine and isoleucine degradation; Valine, leucine and isoleucine biosynthesis; Lysine biosynthesis; Lysine degradation; Arginine and proline metabolism; Carbapenem biosynthesis; Histidine metabolism; Tyrosine metabolism; Phenylalanine metabolism; Benzoate degradation; Tryptophan metabolism; Phenylalanine, tyrosine and tryptophan biosynthesis; Novobiocin biosynthesis; beta-Alanine metabolism; Taurine and hypotaurine metabolism; Selenocompound metabolism; Cyanoamino acid metabolism; D-Amino acid metabolism; Glutathione metabolism; Starch and sucrose metabolism; Amino sugar and nucleotide sugar metabolism; Streptomycin biosynthesis; Biosynthesis of various nucleotide sugars; O-Antigen repeat unit biosynthesis; Exopolysaccharide biosynthesis; Peptidoglycan biosynthesis; Teichoic acid biosynthesis; Glycerolipid metabolism; Inositol phosphate metabolism; Glycerophospholipid metabolism; Pyruvate metabolism; Xylene degradation; Chloroalkane and chloroalkene degradation; Naphthalene degradation; Aminobenzoate degradation; Glyoxylate and dicarboxylate metabolism; Nitrotoluene degradation; Propanoate metabolism; Styrene degradation; Butanoate metabolism; C5-Branched dibasic acid metabolism; One carbon pool by folate; Methane metabolism; Carbon fixation by Calvin cycle; Other carbon fixation pathways; Thiamine metabolism; Riboflavin metabolism; Vitamin B6 metabolism; Nicotinate and nicotinamide metabolism; Pantothenate and CoA biosynthesis; Biotin metabolism; Lipoic acid metabolism; Folate biosynthesis; Porphyrin metabolism; Terpenoid backbone biosynthesis; Nitrogen metabolism; Sulfur metabolism; Degradation of flavonoids; Biosynthesis of various plant secondary metabolites
